One subsystem of MAG1 (Sahak212/metabolic_models), a genome-scale metabolic model of an organism or community that the file does not name: 4 reactions and 3 genes.

- UDP-glucose ⇌ UDP-galactose in the cytosol. UDPglucose 4-epimerase (EC 5.1.3.2), encoded by gnl_Prokka_MAG1_2_57048_57965. MetaNetX MNXR105057.
- UDP-galactose ⇌ UDP-D-galacto-1,4-furanose in the cytosol. UDP-D-galactopyranose furanomutase (EC 5.4.99.9), encoded by gnl_Prokka_MAG1_2_2017245_2015986. KEGG R00505; MetaNetX MNXR105058.
- UDP-N-acetylglucosamine ⇌ UDP-N-acetyl-D-galactosamine in the cytosol. UDP-N-acetyl-D-glucosamine 4-epimerase (EC 5.1.3.7), encoded by gnl_Prokka_MAG1_2_1486771_1485860 or gnl_Prokka_MAG1_2_57048_57965. KEGG R00418; MetaNetX MNXR105027.
- dTDPglucose ⇌ dTDP-galactose in the cytosol. dTDPglucose 4-epimerase (EC 5.1.3.2), encoded by gnl_Prokka_MAG1_2_57048_57965. KEGG R02984; MetaNetX MNXR107867.

Subsystem: mycolyl-arabinogalactan-peptidoglycan complex biosynthesis